blankName (saracardoso/Metabolic_Models): Oxidative phosphorylation
Organism: Homo sapiens
10 reactions and 100 genes.

- H2O + PPi -> H+ + 2 Pi in the endoplasmic reticulum. MAR03975 (EC 3.6.1.1), encoded by LHPP or PPA2 or PRUNE1 or PPA1. PMID 10542310, 16300924.
- H2O + PPi -> H+ + 2 Pi in the cytosol. MAR03977 (EC 3.6.1.1), encoded by LHPP or PPA2 or PRUNE1 or PPA1. PMID 10542310, 16300924.
- H2O + PPi -> H+ + 2 Pi in the peroxisome. MAR03979 (EC 3.6.1.1), encoded by LHPP or PPA2 or PRUNE1 or PPA1. PMID 10542310, 16300924.
- FADH2 + ubiquinone <-> FAD + ubiquinol in the mitochondria. MAR06911 (EC 1.5.5.1), encoded by ETFB or ETFA or SDHC or ETFDH.
- H2O + PPi -> H+ + 2 Pi in the mitochondria. MAR06912 (EC 3.6.1.1), encoded by LHPP or PPA2 or PRUNE1 or PPA1. PMID 10542310, 16300924.
- ADP [mitochondria] + Pi [mitochondria] + 3 H+ [inner mitochondria] -> ATP [mitochondria] + 2 H+ [mitochondria] + H2O [mitochondria]. MAR06916 (EC 3.6.1.3, 3.6.1.5, 3.6.3.1, 3.6.3.10, 3.6.3.14, 3.6.3.8, 3.6.3.9, 3.6.4.3, 3.6.4.4, 3.6.4.6, 3.6.4.12, 3.6.4.13), encoded by ATP5F1D and ATP5F1B and ATP5PB and ATP5F1E and ATP5MC2 and ATP5F1A and ATP5MC3 and ATP5PF and ATP5MJ and ATP5MC1 and ATP5F1C and ATP5MG and ATP5PD and ATP5ME and ATP5MK and MT-ATP6 and MT-ATP8 and ATP5MF and ATP5PO. PMID 2687158.
- 5 H+ [mitochondria] + NADH [mitochondria] + ubiquinone [mitochondria] -> NAD+ [mitochondria] + ubiquinol [mitochondria] + 4 H+ [inner mitochondria]. MAR06921 (EC 1.6.5.3), encoded by NDUFAB1 and NDUFS1 and NDUFB4 and NDUFB2 and NDUFB7 and NDUFC1 and NDUFS8 and NDUFS7 and NDUFB3 and NDUFA8 and NDUFA1 and NDUFA5 and NDUFA10 and NDUFA2 and NDUFB5 and NDUFA9 and NDUFB10 and NDUFS6 and NDUFB11 and NDUFB9 and NDUFC2 and NDUFS2 and NDUFV3 and NDUFS4 and NDUFB6 and NDUFB8 and NDUFV1 and NDUFS5 and NDUFA3 and NDUFA11 and NDUFV2 and NDUFB1 and NDUFA12 and NDUFA6 and NDUFA13 and COXFA4 and MT-ND6 and MT-ND2 and MT-ND5 and MT-ND3 and MT-ND4 and MT-ND1 and MT-ND4L and NDUFS3. PMID 8443209. Closed in the default model.
- 4 ferrocytochrome C [mitochondria] + 8 H+ [mitochondria] + O2 [mitochondria] -> 4 ferricytochrome C [mitochondria] + 2 H2O [mitochondria] + 4 H+ [inner mitochondria]. MAR06914 (EC 1.9.3.1), encoded by COX6A1 and COX7A2 and COX6B1 and COX7C and COX4I2 and COX4I1 and COX7B and COX5B and COX6A2 and COX6B2 and COX7A1 and COX6C and COX7B2 and COX8A and COX5A and COX8C and MT-CO2 and MT-CO1 and MT-CO3. PMID 3030416. Closed in the default model.
- 2 ferricytochrome C [mitochondria] + 2 H+ [mitochondria] + ubiquinol [mitochondria] -> 2 ferrocytochrome C [mitochondria] + ubiquinone [mitochondria] + 4 H+ [inner mitochondria]. MAR06918 (EC 1.10.2.2), encoded by UQCRC1 and UQCR11 and UQCRC2 and UQCRB and UQCRQ and UQCRFS1 and UQCRH and CYC1 and UQCR10 and MT-CYB. PMID 459885.
- 4 ferrocytochrome C [mitochondria] + 7.92 H+ [mitochondria] + O2 [mitochondria] -> 4 ferricytochrome C [mitochondria] + 1.96 H2O [mitochondria] + 0.02 O2- [mitochondria] + 4 H+ [inner mitochondria]. CYOOm3i, encoded by COX6A1 and COX7A2 and COX6B1 and COX7C and COX4I2 and COX4I1 and COX7B and COX5B and COX6A2 and COX6B2 and COX7A1 and COX6C and COX7B2 and COX8A and COX5A and COX8C and MT-CO2 and MT-CO1 and MT-CO3.

Genes: LHPP, PPA2, PRUNE1, PPA1, ETFB, ETFA, SDHC, ETFDH, COX6A1, COX7A2, COX6B1, COX7C, COX4I2, COX4I1, COX7B, COX5B, COX6A2, COX6B2, COX7A1, COX6C, COX7B2, COX8A, COX5A, COX8C, MT-CO2, MT-CO1, MT-CO3, ATP5F1D, ATP5F1B, ATP5PB, ATP5F1E, ATP5MC2, ATP5F1A, ATP5MC3, ATP5PF, ATP5MJ, ATP5MC1, ATP5F1C, ATP5MG, ATP5PD, ATP5ME, ATP5MK, MT-ATP6, MT-ATP8, ATP5MF, ATP5PO, UQCRC1, UQCR11, UQCRC2, UQCRB, UQCRQ, UQCRFS1, UQCRH, CYC1, UQCR10, MT-CYB, NDUFAB1, NDUFS1, NDUFB4, NDUFB2, NDUFB7, NDUFC1, NDUFS8, NDUFS7, NDUFB3, NDUFA8, NDUFA1, NDUFA5, NDUFA10, NDUFA2, NDUFB5, NDUFA9, NDUFB10, NDUFS6, NDUFB11, NDUFB9, NDUFC2, NDUFS2, NDUFV3, NDUFS4, NDUFB6, NDUFB8, NDUFV1, NDUFS5, NDUFA3, NDUFA11, NDUFV2, NDUFB1, NDUFA12, NDUFA6, NDUFA13, COXFA4, MT-ND6, MT-ND2, MT-ND5, MT-ND3, MT-ND4, MT-ND1, MT-ND4L, NDUFS3